iPSC_DA (opencobra/cobratoolbox): Transport, extracellular (part 7 of 9)
Organism: Homo sapiens
1398 reactions and 259 genes.

reaction | equation | compartment | EC | gene rule | PMID
TAUPAT1c: Transport of Taurine by Pat1 | H+ [extracellular space] + Taurine [extracellular space] => H+ [cytosol] + Taurine [cytosol] | several | - | SLC36A1 | -
BTNt3ile: Biotin Transport via Sodium Symport | H2O [cytosol] + ATP [cytosol] + 2 Sodium [extracellular space] + Biotin [extracellular space] => H+ [cytosol] + ADP [cytosol] + Orthophosphate [cytosol] + 2 Sodium [cytosol] + Biotin [cytosol] | several | - | SLC5A6 | -
CHOLESTle: Hydrolysis of Cholesterol Ester by Cholesterol Esterase | H2O + Cholesterol Ester => H+ + Cholesterol + R Total | extracellular space | 3.1.1.13 | LIPA | -
RTOTALt: Rtotal Transport | R Total [extracellular space] <=> R Total [cytosol] | several | - | - | -
RTOTALFATPc: Uptake of Rtotal | ATP [cytosol] + CoA [cytosol] + R Total [extracellular space] => AMP [cytosol] + Diphosphate [cytosol] + R Total Coenzyme A [cytosol] | several | - | SLC27A4 | -
r1050: Vesicular Transport | Cholesterol [extracellular space] <=> Cholesterol [cytosol] | several | - | - | -
CHSTEROLt: Cholesterol Efflux (ATP Depedent) | H2O [cytosol] + ATP [cytosol] + Cholesterol [cytosol] => H+ [cytosol] + ADP [cytosol] + Orthophosphate [cytosol] + Cholesterol [extracellular space] | several | - | (ABCA1) or (ABCG5 and ABCG8) | -
Coqe: Transport of Q10 | Ubiquinone-10 [extracellular space] <=> Ubiquinone-10 [cytosol] | several | - | - | -
FE2DMT1: Uptake of Food Iron by Dmt1 Transporter | H+ [extracellular space] + Iron (Fe2+) [extracellular space] => H+ [cytosol] + Iron (Fe2+) [cytosol] | several | - | SLC11A2 | -
FE3MTP1: Transport of Ferrous Iron into Blood | Iron (Fe3+) [cytosol] => Iron (Fe3+) [extracellular space] | several | - | SLC40A1 | -
FMNALKPle: Acid Phosphatase (FMN), Extracellular | H2O + Flavin Mononucleotide => Orthophosphate + Riboflavin | extracellular space | - | (ACP1) or (ACP1) or (ACP1) or (ALPI) | -
r1106: Postulated Transport Reaction | Riboflavin [extracellular space] <=> Riboflavin [cytosol] | several | - | - | -
RIBFLVte: Secretion of Riboflavin | H2O [cytosol] + ATP [cytosol] + Riboflavin [cytosol] => H+ [cytosol] + ADP [cytosol] + Orthophosphate [cytosol] + Riboflavin [extracellular space] | several | - | SLC52A2 or SLC52A1 | -
GLYCTDle: Difussion of Glycerol Accross the Brush Border Membrane | Glycerol [extracellular space] <=> Glycerol [cytosol] | several | - | - | -
H2OGLYAQPt: Water And Glycerol Transport by Aqp | H2O [extracellular space] + Glycerol [extracellular space] <=> H2O [cytosol] + Glycerol [cytosol] | several | - | AQP3 or AQP7 or AQP9 or AQP10 | -
PNTEHe: (R)-Pantetheine Amidohydrolase | H2O + Pantetheine => (R)-Pantothenate + Cysteamine | extracellular space | 3.5.1.92 | - | -
PNTOt5: Pantothenate Sodium Symporter Ii | H2O [cytosol] + ATP [cytosol] + Sodium [extracellular space] + (R)-Pantothenate [extracellular space] => H+ [cytosol] + ADP [cytosol] + Orthophosphate [cytosol] + Sodium [cytosol] + (R)-Pantothenate [cytosol] | several | - | SLC5A6 | -
r0974: Active Transport | Sodium [extracellular space] + (R)-Pantothenate [extracellular space] <=> Sodium [cytosol] + (R)-Pantothenate [cytosol] | several | - | - | -
PNTOt5le: Pantothenate Sodium Symporter Ii | H2O [cytosol] + ATP [cytosol] + 2 Sodium [extracellular space] + (R)-Pantothenate [extracellular space] => H+ [cytosol] + ADP [cytosol] + Orthophosphate [cytosol] + 2 Sodium [cytosol] + (R)-Pantothenate [cytosol] | several | - | SLC5A6 | -
HMR_9607 | 2 Sodium [extracellular space] + (R)-Pantothenate [extracellular space] => 2 Sodium [cytosol] + (R)-Pantothenate [cytosol] | several | - | SLC5A6 | -
RTOTAL2FATPc: Uptake of Rtotal2 | ATP [cytosol] + CoA [cytosol] + R Total 2 Position [extracellular space] => AMP [cytosol] + Diphosphate [cytosol] + R Total 2 Coenzyme A [cytosol] | several | - | SLC27A4 | -
RTOTAL3FATPc: Uptake of Rtotal3 | ATP [cytosol] + CoA [cytosol] + R Total 3 Position [extracellular space] => AMP [cytosol] + Diphosphate [cytosol] + R Total 3 Coenzyme A [cytosol] | several | - | SLC27A4 | -
5OXPROt: Transport of 5-Oxoprolinate | 2 Sodium [extracellular space] + 5-Oxoprolinate [extracellular space] <=> 2 Sodium [cytosol] + 5-Oxoprolinate [cytosol] | several | - | - | -
AICARte: Transport of 5-Amino-1- (5-Phospho-D-Ribosyl)Imidazole-4-Carboxamide | 5-Amino-1-(5-Phospho-D-Ribosyl)Imidazole-4-Carboxamide [extracellular space] <=> 5-Amino-1-(5-Phospho-D-Ribosyl)Imidazole-4-Carboxamide [cytosol] | several | - | - | -
CBASPte: Transport of N-Carbamoyl-L-Aspartate | N-Carbamoyl-L-Aspartate [extracellular space] <=> N-Carbamoyl-L-Aspartate [cytosol] | several | - | - | -
IDOURte: Transport of L-Iduronate | L-Iduronate [extracellular space] <=> L-Iduronate [cytosol] | several | - | - | -
3ANTHRNtr: Transport of 3-Hydroxyanthranilate | 3-Hydroxyanthranilate [extracellular space] <=> 3-Hydroxyanthranilate [cytosol] | several | - | - | -
CARNtr: Transport of Carnosine | Carnosine [extracellular space] <=> Carnosine [cytosol] | several | - | - | -
CHOLPtr: Transport of Choline Phosphate | Choline Phosphate [extracellular space] <=> Choline Phosphate [cytosol] | several | - | - | -
DCMPtr: Transport of dCMP | Deoxycytidylic Acid [extracellular space] <=> Deoxycytidylic Acid [cytosol] | several | - | - | -
FUMtr: Transport of Fumarate | Fumarate [extracellular space] <=> Fumarate [cytosol] | several | - | - | -
GLCURtr: Transport of D-Glucuronate | D-Glucuronate [extracellular space] <=> D-Glucuronate [cytosol] | several | - | - | -
L2AADPtr: Transport of L-2-Aminoadipate | L-2-Aminoadipate [extracellular space] <=> L-2-Aminoadipate [cytosol] | several | - | - | -
3PGtr: Transport of 3-Phospho-D-Glycerate | 3-Phospho-D-Glycerate [extracellular space] <=> 3-Phospho-D-Glycerate [cytosol] | several | - | - | -
UDPGLCURtr: Transport of UDP-Glucuronate | Uridine-5?-Diphosphate-Glucuronate [extracellular space] <=> Uridine-5?-Diphosphate-Glucuronate [cytosol] | several | - | - | -
GLYC3tr: Transport of Glycerophosphoric Acid | Glycerol 3-Phosphate [extracellular space] <=> Glycerol 3-Phosphate [cytosol] | several | - | - | -
NICRNtr: Transport of Nicotinate D-Ribonucleotide | Nicotinate D-Ribonucleotide [extracellular space] <=> Nicotinate D-Ribonucleotide [cytosol] | several | - | - | -
OROT5Ptr: Transport of Orotidylic Acid | Orotidine 5'-Phosphate [extracellular space] <=> Orotidine 5'-Phosphate [cytosol] | several | - | - | -
ESTRSABCtc: Estrone-Sulphate Transport by ABCa8 | H2O [cytosol] + ATP [cytosol] + Estrone 3-Sulfate [extracellular space] => H+ [cytosol] + ADP [cytosol] + Orthophosphate [cytosol] + Estrone 3-Sulfate [cytosol] | several | - | ABCA8 | -
LEUKABCtc: Leukotriene Transport by ABCa8 | H2O [cytosol] + ATP [cytosol] + Leukotriene C4 [extracellular space] => H+ [cytosol] + ADP [cytosol] + Orthophosphate [cytosol] + Leukotriene C4 [cytosol] | several | - | ABCA8 | -
TCHOLABCtc: Bile Acid Transport by ABCa8 | H2O [cytosol] + ATP [cytosol] + Taurocholate [extracellular space] => H+ [cytosol] + ADP [cytosol] + Orthophosphate [cytosol] + Taurocholate [cytosol] | several | - | ABCA8 | -
CAMPt: cAMP Transport (ATP-Dependent) | H2O [cytosol] + ATP [cytosol] + 3,5-Cyclic Adenosine Monophosphate [cytosol] => H+ [cytosol] + ADP [cytosol] + Orthophosphate [cytosol] + 3,5-Cyclic Adenosine Monophosphate [extracellular space] | several | - | ABCC4 or ABCC5 or ABCC5 or ABCC11 | -
CGMPt: cGMP Transport (ATP-Dependent) | H2O [cytosol] + ATP [cytosol] + 3,5-Cyclic Guanosine Monophosphate [cytosol] => H+ [cytosol] + ADP [cytosol] + Orthophosphate [cytosol] + 3,5-Cyclic Guanosine Monophosphate [extracellular space] | several | - | ABCC4 or ABCC5 or ABCC5 or ABCC11 | -
RETt: Retinol Trasnport by Stra6 | Retinol [extracellular space] => Retinol [cytosol] | several | - | (RBP4 and STRA6) and (RBP1 or RBP2) | -
r0295: Glycine Synthase (Ec 2.1.2.10) | NADH + CO2 + Ammonium + 5,10-Methylenetetrahydrofolate => NAD+ + Glycine + 5,6,7,8-Tetrahydrofolate | mitochondrion | - | AMT | -
ARGSUCte: Transport of L-Arginosuccinic Acid | L-Arginosuccinic Acid [cytosol] => L-Arginosuccinic Acid [extracellular space] | several | - | - | -
ACRNte: Transport of O-Acetylcarnitine | Sodium [cytosol] + O-Acetylcarnitine [cytosol] <=> Sodium [extracellular space] + O-Acetylcarnitine [extracellular space] | several | - | SLC22A5 | -
PCRNte: Transport of O-Propanoylcarnitine | Sodium [cytosol] + O-Propanoylcarnitine [cytosol] => Sodium [extracellular space] + O-Propanoylcarnitine [extracellular space] | several | - | SLC22A5 | -
TTDCRNNAt: Transport of Tetradecanoyl Carnitine, Sodium Symport | Sodium [cytosol] + Tetradecenoylcarnitine(5) [cytosol] <=> Sodium [extracellular space] + Tetradecenoylcarnitine(5) [extracellular space] | several | - | - | -
4AABUTNt: Diffusion of 4-Acetamidobutanoate | 4-Acetamidobutanoate [extracellular space] <=> 4-Acetamidobutanoate [cytosol] | several | - | - | -
4TMEABUTNt1: Transport of 4- (Trimethylammonio)Butanoate, Sodium Symport | Sodium [cytosol] + 4-(Trimethylammonio)Butanoate [cytosol] <=> Sodium [extracellular space] + 4-(Trimethylammonio)Butanoate [extracellular space] | several | - | - | -
5AOPt: Transport of 5-Amino-4-Oxopentanoate, Proton Symport | 2 H+ [cytosol] + 5-Amino-4-Oxopentanoate [cytosol] <=> 2 H+ [extracellular space] + 5-Amino-4-Oxopentanoate [extracellular space] | several | - | - | -
7DHCHSTEROLtd: Transport of Cholesta-5, 7-Dien-3Beta-Ol, Diffusion | Cholesta-5,7-Dien-3Beta-Ol [cytosol] <=> Cholesta-5,7-Dien-3Beta-Ol [extracellular space] | several | - | - | -
C04805td: Transport of 5(S)-HETE, Diffusion | 5-Hydroxyeicosatetraenoate [cytosol] <=> 5-Hydroxyeicosatetraenoate [extracellular space] | several | - | - | -
C06439td: Transport of Prostaglandin E3, Diffusion | Prostaglandin-E3 [cytosol] <=> Prostaglandin-E3 [extracellular space] | several | - | - | -
CE2028t: Transport for Beta-Hydroxy-Beta-Methylbutyrate | Beta-Hydroxy-Beta-Methylbutyrate [cytosol] <=> Beta-Hydroxy-Beta-Methylbutyrate [extracellular space] | several | - | - | -
GLYC_Rt: Transport of D-Glycerate, Diffusion | D-Glycerate [cytosol] <=> D-Glycerate [extracellular space] | several | - | - | -
GLYCLTtd: Diffusion of Glycolate | Glycolate [cytosol] <=> Glycolate [extracellular space] | several | - | - | -
HGENTISt: Transport of Homogentisate | Homogentisate [cytosol] <=> Homogentisate [extracellular space] | several | - | - | -
HXCOAte: Transport of Hexanoate, Cytosol | Hexanoyl Coenzyme A (N-C6:0Coenzyme A) [cytosol] <=> Hexanoyl Coenzyme A (N-C6:0Coenzyme A) [extracellular space] | several | - | - | -
LTHSTRLt: Transport of Lathosterol, Diffusion | 5Alpha-Cholest-7-En-3Beta-Ol [cytosol] <=> 5Alpha-Cholest-7-En-3Beta-Ol [extracellular space] | several | - | - | -
NACASPt: Transport of N-Acetyl-L-Aspartate | 3 Sodium [cytosol] + N-Acetyl-L-Aspartate [cytosol] <=> 3 Sodium [extracellular space] + N-Acetyl-L-Aspartate [extracellular space] | several | - | - | -
pac: Transport of Phenylacetate by Diffusion | Phenylacetate [cytosol] <=> Phenylacetate [extracellular space] | several | - | - | -
TMLYStd: Transport of N6, N6, N6-Trimethyl-L-Lysine, Diffusion | N6,N6,N6-Trimethyl-L-Lysine [cytosol] <=> N6,N6,N6-Trimethyl-L-Lysine [extracellular space] | several | - | - | -
TTDCEAt: Transport of Tetradecenoate (N-C14:1), Diffusion | 9E-Tetradecenoic Acid (N-C14:1) [cytosol] <=> 9E-Tetradecenoic Acid (N-C14:1) [extracellular space] | several | - | - | -
TREt: Transport of Trehalose, Reversible | Trehalose [extracellular space] <=> Trehalose [cytosol] | several | - | - | -
1MNCAMt: Transport of 1-Methylnicotinamide | 1-Methylnicotinamide [extracellular space] <=> 1-Methylnicotinamide [cytosol] | several | - | - | -
LEULEUt: Transport of Leucylleucine, Reversible | Leucylleucine [cytosol] <=> Leucylleucine [extracellular space] | several | - | - | -
GLYPROt: Transport of Glycylproline | Glycylproline [cytosol] <=> Glycylproline [extracellular space] | several | - | - | -
PROGLyt: Transport of Prolylglycine | L-Prolinylglycine [cytosol] <=> L-Prolinylglycine [extracellular space] | several | - | - | -
XOLEST183te: Transport of 1-Gamma-Linolenoyl-Cholesterol, Cholesterol-Ester (18:3, Delta 6, 9, 12) | 1-Gamma-Linolenoyl-Cholesterol, Cholesterol-Ester (18:3, Delta 6, 9, 12) [extracellular space] <=> 1-Gamma-Linolenoyl-Cholesterol, Cholesterol-Ester (18:3, Delta 6, 9, 12) [cytosol] | several | - | - | -
XOLEST182_HSte: Transport of 1-Gamma-Linolenoyl-Cholesterol, Cholesterol-Ester (18:2, Delta 9, 12) | 1-Linoleoyl-Cholesterol, Cholesterol-Ester (18:2, Delta 9, 12) [extracellular space] <=> 1-Linoleoyl-Cholesterol, Cholesterol-Ester (18:2, Delta 9, 12) [cytosol] | several | - | - | -
XOLEST181_HSte: Transport of 1-Vaccenoyl-Cholesterol, Cholesterol-Ester (18:1, Delta 11) | 1-Vaccenoyl-Cholesterol, Cholesterol-Ester (18:1, Delta 11) [extracellular space] <=> 1-Vaccenoyl-Cholesterol, Cholesterol-Ester (18:1, Delta 11) [cytosol] | several | - | - | -
XOLEST205_HSte: Transport of 1-Timnodnoyl-Cholesterol, Cholesterol-Ester (20:5, Delta 5, 8, 11, 14, 17) | 1-Timnodnoyl-Cholesterol, Cholesterol-Ester (20:5, Delta 5,8,11,14,17) [extracellular space] <=> 1-Timnodnoyl-Cholesterol, Cholesterol-Ester (20:5, Delta 5,8,11,14,17) [cytosol] | several | - | - | -
XOLEST204_HSte: Transport of Cholesteryl Arachidonate, Cholesterol-Ester (20:4, Delta 5, 8, 11, 14) | Cholesteryl Arachidonate, Cholesterol-Ester (20:4, Delta 5,8,11,14) [extracellular space] <=> Cholesteryl Arachidonate, Cholesterol-Ester (20:4, Delta 5,8,11,14) [cytosol] | several | - | - | -
XOLEST226_HSte: Transport of Cholesteryl Docosahexanoate, Cholesterol-Ester (22:6, Delta 4, 7, 10, 13, 16, 19) | Cholesteryl Docosahexanoate, Cholesterol-Ester (22:6, Delta 4,7,10,13,16,19) [extracellular space] <=> Cholesteryl Docosahexanoate, Cholesterol-Ester (22:6, Delta 4,7,10,13,16,19) [cytosol] | several | - | - | -
3BCRNtr: Transport of 3-Hydroxy Butyryl Carnitine | 3-Hydroxy Butyryl Carnitine [extracellular space] <=> 3-Hydroxy Butyryl Carnitine [cytosol] | several | - | - | -
C3DCtr: Transport of Malonyl Carnitine | Malonyl Carnitine [extracellular space] <=> Malonyl Carnitine [cytosol] | several | - | - | -
C51CRNtr: Transport of Tiglyl Carnitine | Tiglyl Carnitine [extracellular space] <=> Tiglyl Carnitine [cytosol] | several | - | - | -
CE2512te: Ce2512Te | 13-Docosenoate [cytosol] <=> 13-Docosenoate [extracellular space] | several | - | - | -
THMtrbc: Thiamine Transprot (Passive - Red Blood Cell) | Thiamin [extracellular space] <=> Thiamin [cytosol] | several | - | - | -
THMt3: Thiamine Transport in via Proton Antiport | H+ [cytosol] + Thiamin [extracellular space] <=> H+ [extracellular space] + Thiamin [cytosol] | several | - | (SLC19A3) or (SLC19A2) | -
ACNAMtr: N-Acetylneuraminate Export | N-Acetylneuraminate [cytosol] => N-Acetylneuraminate [extracellular space] | several | - | - | -
ETHAtr: Ethanolamine Export | Ethanolamine [cytosol] => Ethanolamine [extracellular space] | several | - | - | -
S2L2N2M2Mt: De-Fuc Form of Pa6 (W/O Peptide Linkage) Transport, Lysosome to Extracellular | De-Fuc Form Of Pa6 (Wo Peptide Linkage) [extracellular space] <=> De-Fuc Form Of Pa6 (Wo Peptide Linkage) [cytosol] | several | - | - | -
DDCAte: Transport of Laurate into Extracellular Space | Dodecanoic Acid [cytosol] <=> Dodecanoic Acid [extracellular space] | several | - | SLC27A2 | -
LPAMt: Lipoamide Transport | H+ [extracellular space] + Lipoamide [extracellular space] <=> H+ [cytosol] + Lipoamide [cytosol] | several | - | - | -
F1Ate: Transport of F1Alpha, Lysosomal | F1Alpha [extracellular space] <=> F1Alpha [lysosome] | several | - | - | -
DXTRNt: Transport of Phosphorylase-Limit Dextrin | Phosphorylase-Limit Dextrin (Glycogenin-1,6{4[1,4-Glc], 4[1,4-Glc]}) [cytosol] <=> Phosphorylase-Limit Dextrin (Glycogenin-1,6{4[1,4-Glc], 4[1,4-Glc]}) [extracellular space] | several | - | - | -
CO2t: CO2 Transporter via Diffusion | CO2 [extracellular space] <=> CO2 [cytosol] | several | - | - | -
GLYLEUPEPT1tc: Transport of Glycylleucine by the Apical Pept1 Amino Acid Transporters | H+ [extracellular space] + Glycylleucine [extracellular space] => H+ [cytosol] + Glycylleucine [cytosol] | several | - | SLC15A1 | -
H2Ot: H2O Transport via Diffusion | H2O [extracellular space] <=> H2O [cytosol] | several | - | AQP1 or AQP4 or MIP or AQP2 or AQP5 or AQP8 | -
NAt3_1: Sodium Proton Antiporter (H:Na Is 1:1) | H+ [extracellular space] + Sodium [cytosol] <=> H+ [cytosol] + Sodium [extracellular space] | several | - | (SLC9A4) or (SLC9A1) or (SLC9A3) or (SLC9A2) or (SLC9A5) | -
O2t: O2 Transport (Diffusion) | Oxygen [extracellular space] <=> Oxygen [cytosol] | several | - | - | -
GUAt: Transport of Guanine | Guanine [extracellular space] <=> Guanine [cytosol] | several | - | SLC29A2 | -
HYXNt: Hypoxanthine Transport | Hypoxanthine [extracellular space] <=> Hypoxanthine [cytosol] | several | - | SLC29A2 | -
XYLt: D-Xylose Reversible Transport | Aldehydo-D-Xylose [extracellular space] <=> Aldehydo-D-Xylose [cytosol] | several | - | SLC2A3 | -
PYDXNtr: Transport of Pyridoxine via Diffusion | Pyridoxine [extracellular space] <=> Pyridoxine [cytosol] | several | - | - | -
PHPYRte: Transport of Phenylpyruvate via Proton Symport | H+ [extracellular space] + Keto-Phenylpyruvate [extracellular space] <=> H+ [cytosol] + Keto-Phenylpyruvate [cytosol] | several | - | (SLC16A1) or (SLC16A7) or (SLC16A3) | -
3MOX4HOXMte: Transport 3-Methoxy-4-Hydroxymandelate, Extracellular | 3-Methoxy-4-Hydroxymandelate [cytosol] => 3-Methoxy-4-Hydroxymandelate [extracellular space] | several | - | - | -
GLXte: Transport of Glyoxylate, Extracellular | Glyoxylate [cytosol] => Glyoxylate [extracellular space] | several | - | - | -
3MGLUTACte: Transport of 3-Methyl-Glutaconate, Extracellular | 3-Methyl-Glutaconate [cytosol] => 3-Methyl-Glutaconate [extracellular space] | several | - | - | -
TIGGLYte: Transport of Tiglylglycine, Extracellular | Tiglyl Glycine [cytosol] => Tiglyl Glycine [extracellular space] | several | - | - | -
PAIL_hs_t1e: Transport of 1-Phosphatidyl-1D-Myo-Inositol, Vescicular | 1-Phosphatidyl-1D-Myo-Inositol [extracellular space] => 1-Phosphatidyl-1D-Myo-Inositol [cytosol] | several | - | - | -
SPHMYLN_HsATPte: Extracellular Transport of Sphingomyeline, Active Transport | H2O [cytosol] + ATP [cytosol] + Sphingomyelin [cytosol] => H+ [cytosol] + ADP [cytosol] + Orthophosphate [cytosol] + Sphingomyelin [extracellular space] | several | - | (ABCB1) or (ABCC1) | -
HPDECEte: Transport of Trans-Delta-2-Heptadecanoic Acid, Extracellular | H2O [cytosol] + ATP [cytosol] + Trans-Delta-2-Heptadecanoic Acid [cytosol] => H+ [cytosol] + ADP [cytosol] + Orthophosphate [cytosol] + Trans-Delta-2-Heptadecanoic Acid [extracellular space] | several | - | - | -
AGRMte: Transport of Agmatinium into Extracellular Space | Agmatine [cytosol] <=> Agmatine [extracellular space] | several | - | SLC22A2 | -
ANDRSTNDNte: Transport of Androst-4-Ene-3, 17-Dione, Extracellular | H2O [cytosol] + ATP [cytosol] + Androst-4-Ene-3,17-Dione [cytosol] => H+ [cytosol] + ADP [cytosol] + Orthophosphate [cytosol] + Androst-4-Ene-3,17-Dione [extracellular space] | several | - | ABCB1 | -
EANDRSTRNte: Transport of 16Alpha-Hydroxydehydroepiandrosterone, Extracellular | H2O [cytosol] + ATP [cytosol] + 16Alpha-Hydroxydehydroepiandrosterone [cytosol] => H+ [cytosol] + ADP [cytosol] + Orthophosphate [cytosol] + 16Alpha-Hydroxydehydroepiandrosterone [extracellular space] | several | - | ABCB1 | -
AHANDROSTANte: Transport of 3Alpha-Hydroxy-5Beta-Androstan-17-One, Extracellular | H2O [cytosol] + ATP [cytosol] + 3Alpha-Hydroxy-5Beta-Androstan-17-One [cytosol] => H+ [cytosol] + ADP [cytosol] + Orthophosphate [cytosol] + 3Alpha-Hydroxy-5Beta-Androstan-17-One [extracellular space] | several | - | ABCB1 | -
HMR_9178: HMR 9178 | 3Alpha-Hydroxy-5Beta-Androstan-17-One [cytosol] <=> 3Alpha-Hydroxy-5Beta-Androstan-17-One [extracellular space] | several | - | - | -
ANDRSTANDRte: Transport of 5Alpha-Androstane-3, 17-Dione, Extracellular | H2O [cytosol] + ATP [cytosol] + 5Alpha-Androstane-3,17-Dione [cytosol] => H+ [cytosol] + ADP [cytosol] + Orthophosphate [cytosol] + 5Alpha-Androstane-3,17-Dione [extracellular space] | several | - | ABCB1 | -
CE2209te: Transport of 5Alpha-Androstane-3Alpha, 17Beta-Diol, Extracellular | H2O [cytosol] + ATP [cytosol] + 5Alpha-Androstane-3Alpha,17Beta-Diol [cytosol] => H+ [cytosol] + ADP [cytosol] + Orthophosphate [cytosol] + 5Alpha-Androstane-3Alpha,17Beta-Diol [extracellular space] | several | - | ABCB1 | -
C05301te: Transport of 2-Hydroxyestradiol-17Beta, Extracellular | H2O [cytosol] + ATP [cytosol] + 2-Hydroxyestradiol [cytosol] => H+ [cytosol] + ADP [cytosol] + Orthophosphate [cytosol] + 2-Hydroxyestradiol [extracellular space] | several | - | ABCB1 | -
C05299te: Transport of 2-Methoxyestrone, Extracellular | H2O [cytosol] + ATP [cytosol] + 2-Methoxyestrone [cytosol] => H+ [cytosol] + ADP [cytosol] + Orthophosphate [cytosol] + 2-Methoxyestrone [extracellular space] | several | - | ABCB1 | -
C05302te: Transport of 2-Methoxyestradiol-17Beta, Extracellular | H2O [cytosol] + ATP [cytosol] + 2-Methoxyestradiol-17Beta [cytosol] => H+ [cytosol] + ADP [cytosol] + Orthophosphate [cytosol] + 2-Methoxyestradiol-17Beta [extracellular space] | several | - | ABCB1 | -
CE5072te: Transport of 21-Hydroxyallopregnanolone, Extracellular | H2O [cytosol] + ATP [cytosol] + 21-Hydroxyallopregnanolone [cytosol] => H+ [cytosol] + ADP [cytosol] + Orthophosphate [cytosol] + 21-Hydroxyallopregnanolone [extracellular space] | several | - | ABCB1 | -
11DOCRTSLte: Transport of 11-Deoxycortisol, Extracellular | 11-Deoxycortisol [cytosol] + H2O [cytosol] + ATP [cytosol] => H+ [cytosol] + ADP [cytosol] + Orthophosphate [cytosol] + 11-Deoxycortisol [extracellular space] | several | - | ABCB1 | -
11DOCRTSTRNte: Transport of 11-Deoxycorticosterone, Extracellular | 11-Deoxycorticosterone [cytosol] + H2O [cytosol] + ATP [cytosol] => H+ [cytosol] + ADP [cytosol] + Orthophosphate [cytosol] + 11-Deoxycorticosterone [extracellular space] | several | - | ABCB1 | -
PRGNLONEte: Transport of Pregnenolone, Extracellular | H2O [cytosol] + ATP [cytosol] + Pregnenolone [cytosol] => H+ [cytosol] + ADP [cytosol] + Orthophosphate [cytosol] + Pregnenolone [extracellular space] | several | - | ABCB1 | -
CE2211te: Transport of Allopregnanolone, Extracellular | H2O [cytosol] + ATP [cytosol] + Allopregnanolone [cytosol] => H+ [cytosol] + ADP [cytosol] + Orthophosphate [cytosol] + Allopregnanolone [extracellular space] | several | - | ABCB1 | -
17AHPRGSTRNte: Transport of 17Alpha-Hydroxyprogesterone, Extracellular | H2O [cytosol] + ATP [cytosol] + 17Alpha-Hydroxyprogesterone [cytosol] => H+ [cytosol] + ADP [cytosol] + Orthophosphate [cytosol] + 17Alpha-Hydroxyprogesterone [extracellular space] | several | - | ABCB1 | -
17AHPRGNLONEte: Transport of 17Alpha-Hydroxypregnenolone, Extracellular | H2O [cytosol] + ATP [cytosol] + 17Alpha-Hydroxypregnenolone [cytosol] => H+ [cytosol] + ADP [cytosol] + Orthophosphate [cytosol] + 17Alpha-Hydroxypregnenolone [extracellular space] | several | - | ABCB1 | -
C03681te: Transport of 5Alpha-Pregnane-3, 20-Dione, Extracellular | H2O [cytosol] + ATP [cytosol] + 5Alpha-Pregnane-3,20-Dione [cytosol] => H+ [cytosol] + ADP [cytosol] + Orthophosphate [cytosol] + 5Alpha-Pregnane-3,20-Dione [extracellular space] | several | - | ABCB1 | -
PRGNLONESte: Transport of Pregnenolone Sulfate, Extracellular | H2O [cytosol] + ATP [cytosol] + Pregnenolone Sulfate [cytosol] => H+ [cytosol] + ADP [cytosol] + Orthophosphate [cytosol] + Pregnenolone Sulfate [extracellular space] | several | - | ABCB1 | -
CE1352te: Transport of 17Alpha-Hydroxypregnenolone Sulfate, Extracellular | H2O [cytosol] + ATP [cytosol] + 17Alpha-Hydroxypregnenolone Sulfate [cytosol] => H+ [cytosol] + ADP [cytosol] + Orthophosphate [cytosol] + 17Alpha-Hydroxypregnenolone Sulfate [extracellular space] | several | - | ABCB1 | -
CE2006te: Transport (ATP-Dependent) into Extracellular Space | H2O [cytosol] + ATP [cytosol] + 4-Hydroxy-2-Nonenal [cytosol] => H+ [cytosol] + ADP [cytosol] + Orthophosphate [cytosol] + 4-Hydroxy-2-Nonenal [extracellular space] | several | - | ABCC1 | -
2HYOXPLCte: 2-Hydroxyphenylacetate Proton Symport, Cytosol | H+ [cytosol] + 2-Hydroxyphenylacetate [cytosol] <=> H+ [extracellular space] + 2-Hydroxyphenylacetate [extracellular space] | several | - | SLC16A1 | -
CE4890te2: Facilitated Diffusion Through Uniport Oct2 into Extracellular Space | N-Methylsalsolinol [cytosol] <=> N-Methylsalsolinol [extracellular space] | several | - | SLC22A2 | -
CE4890te: Transport by Pmat Transporter into Extracellular Space | H+ [cytosol] + N-Methylsalsolinol [cytosol] <=> H+ [extracellular space] + N-Methylsalsolinol [extracellular space] | several | - | SLC29A4 | -
C09642te: Facilitated Diffusion Through Uniport Oct2 into Extracellular Space | (-)-Salsolinol [cytosol] <=> (-)-Salsolinol [extracellular space] | several | - | SLC22A2 | -
TYMte2: Tyraminium Proton Symport, Cytosol | H+ [cytosol] + Tyramine [cytosol] <=> H+ [extracellular space] + Tyramine [extracellular space] | several | - | SLC29A4 | -
TYMte: Tyraminium Transport, Cytosol | Tyramine [cytosol] <=> Tyramine [extracellular space] | several | - | SLC22A1 or SLC22A2 or SLC22A3 | -
TRYPTAte: Tryptaminium Transport, Cytosol | H+ [cytosol] + Tryptamine [cytosol] <=> H+ [extracellular space] + Tryptamine [extracellular space] | several | - | SLC29A4 | -
SELMETHte: Transport in via Sodium Symport into Extracellular Space | Sodium [extracellular space] + Selenomethionine [extracellular space] => Sodium [cytosol] + Selenomethionine [cytosol] | several | - | (SLC38A1) or (SLC6A14) or (SLC38A2) or (SLC22A5) or ((SLC6A19) and (CLTRN or ACE2)) | -
SELMETHt2e: Assumed Passive Diffusion into Extracellular Space | Selenomethionine [extracellular space] <=> Selenomethionine [cytosol] | several | - | - | -
CE7090te: Transport (ATP-Dependent) into Extracellular Space | H2O [cytosol] + ATP [cytosol] + 18R-Hydroxy-5Z,8Z,11Z,14Z,16E-Eicosapentaenoic Acid [cytosol] => H+ [cytosol] + ADP [cytosol] + Orthophosphate [cytosol] + 18R-Hydroxy-5Z,8Z,11Z,14Z,16E-Eicosapentaenoic Acid [extracellular space] | several | - | ABCC4 or ABCC1 | -
CE7085te: Transport (ATP-Dependent) into Extracellular Space | H2O [cytosol] + ATP [cytosol] + (+-)-5-Hydroxy-6E,8Z,11Z,14Z,17Z-Eicosapentaenoic Acid [cytosol] => H+ [cytosol] + ADP [cytosol] + Orthophosphate [cytosol] + (+-)-5-Hydroxy-6E,8Z,11Z,14Z,17Z-Eicosapentaenoic Acid [extracellular space] | several | - | ABCC4 or ABCC1 | -
CE7096te: Transport (ATP-Dependent) into Extracellular Space | H2O [cytosol] + ATP [cytosol] + 5,15-Dihydroxyeicosatetraenoic Acid [cytosol] => H+ [cytosol] + ADP [cytosol] + Orthophosphate [cytosol] + 5,15-Dihydroxyeicosatetraenoic Acid [extracellular space] | several | - | ABCC4 or ABCC1 | -
CE4877te: Transport (ATP-Dependent) into Extracellular Space | H2O [cytosol] + ATP [cytosol] + 15-Deoxy-Prostaglandin J2 [cytosol] => H+ [cytosol] + ADP [cytosol] + Orthophosphate [cytosol] + 15-Deoxy-Prostaglandin J2 [extracellular space] | several | - | ABCC4 or ABCC1 | -
CE1447te: Transport (ATP-Dependent) into Extracellular Space | H2O [cytosol] + ATP [cytosol] + 11-Dehydrothromboxane B2 [cytosol] => H+ [cytosol] + ADP [cytosol] + Orthophosphate [cytosol] + 11-Dehydrothromboxane B2 [extracellular space] | several | - | ABCC4 or ABCC1 | -
CE2705t: Transport by Ent1/Ent2 into Extracellular Space | Quinonoid Dihydrobiopterin [extracellular space] <=> Quinonoid Dihydrobiopterin [cytosol] | several | - | SLC29A2 or SLC29A1 | -
SPHS1Pt2e: Export Mediated by ATP Binding Cassette (ABC) Transporters | H2O [cytosol] + ATP [cytosol] + Sphingosine 1-Phosphate [cytosol] => H+ [cytosol] + ADP [cytosol] + Orthophosphate [cytosol] + Sphingosine 1-Phosphate [extracellular space] | several | - | ABCC1 or ABCA1 | -
13DAMPPte: Facilitated Diffusion Through Uniport Octs Transporters into Extracellular Space | Trimethylenediaminium [cytosol] <=> Trimethylenediaminium [extracellular space] | several | - | SLC22A1 or SLC22A2 or SLC22A3 | -
HDD2CRNte2: Uptake via Octn2 Transporter into Extracellular Space | Sodium [extracellular space] + Trans-Hexadec-2-Enoyl Carnitine [extracellular space] => Sodium [cytosol] + Trans-Hexadec-2-Enoyl Carnitine [cytosol] | several | - | SLC22A5 or SLC1A5 | -
34DHPHAte: (3, 4-Dihydroxyphenyl)Acetate (Dopac) Transport, Cytosol | (3,4-Dihydroxyphenyl)Acetate [cytosol] <=> (3,4-Dihydroxyphenyl)Acetate [extracellular space] | several | - | SLC22A8 or SLC22A6 | -
34DHOXMANDte: 3, 4-Dihydroxymandelate Transport, Cytosol | 3,4-Dihydroxymandelate [cytosol] <=> 3,4-Dihydroxymandelate [extracellular space] | several | - | SLC22A8 or SLC22A6 | -
PPBNGte: Assumed Passive Diffusion into Extracellular Space | Porphobilinogen [cytosol] <=> Porphobilinogen [extracellular space] | several | - | - | -
GLCNte: Assumed Passive Diffusion into Extracellular Space | D-Gluconate [cytosol] <=> D-Gluconate [extracellular space] | several | - | - | -
SPHGNSte: Passive Diffusion into Extracellular Space | Sphingosine [cytosol] <=> Sphingosine [extracellular space] | several | - | - | -
SPHGNte: Passive Diffusion into Extracellular Space | Sphinganine [extracellular space] <=> Sphinganine [cytosol] | several | - | - | -
PRISTte: Transport (ATP-Dependent) into Extracellular Space | H2O [cytosol] + ATP [cytosol] + Pristanic Acid [cytosol] => H+ [cytosol] + ADP [cytosol] + Orthophosphate [cytosol] + Pristanic Acid [extracellular space] | several | - | - | -
CE2049te: Transport (ATP-Dependent) into Extracellular Space | H2O [cytosol] + ATP [cytosol] + 12,13-Hydroxyoctadec-9(Z)-Enoate [cytosol] => H+ [cytosol] + ADP [cytosol] + Orthophosphate [cytosol] + 12,13-Hydroxyoctadec-9(Z)-Enoate [extracellular space] | several | - | - | -
LANOSTte: Transport of Lanosterol | Lanosterol [cytosol] => Lanosterol [extracellular space] | several | - | - | -
FDPte: Transport to Extracellular Space | D-Fructose 1,6-Bisphosphate [cytosol] <=> D-Fructose 1,6-Bisphosphate [extracellular space] | several | - | - | -
HC00005t1e: Transport of Apo B, Extracellular | ApoB100 [extracellular space] => ApoB100 [cytosol] | several | - | - | -
HC00009t1e: Transport of Apo E, Extracellular | ApoE [extracellular space] => ApoE [cytosol] | several | - | - | -
HC00004t1e: Transport of Apoa, Extracellular | Apoa1 [extracellular space] => Apoa1 [cytosol] | several | - | - | -
DOPA4SFt: Dopamine 4-0-Sulfate Transport (Diffusion) | Dopamine 4-O-Sulphate [cytosol] => Dopamine 4-O-Sulphate [extracellular space] | several | - | - | -
DOPA4GLCURt: Dopamine 4-O-Glucuronide Transport | H2O [cytosol] + ATP [cytosol] + Dopamine-4-O-Glucuronide [cytosol] => H+ [cytosol] + ADP [cytosol] + Orthophosphate [cytosol] + Dopamine-4-O-Glucuronide [extracellular space] | several | - | ABCC1 | -
DOPA3GLCURt: Dopamine 3-O-Glucuronide Transport | H2O [cytosol] + ATP [cytosol] + Dopamine-3-O-Glucuronide [cytosol] => H+ [cytosol] + ADP [cytosol] + Orthophosphate [cytosol] + Dopamine-3-O-Glucuronide [extracellular space] | several | - | ABCC1 | -
CE5026t: Transport of 5-S-Glutathionyl-L-Dopa | H2O [cytosol] + ATP [cytosol] + 5-S-Glutathionyl-L-Dopa [cytosol] => H+ [cytosol] + ADP [cytosol] + Orthophosphate [cytosol] + 5-S-Glutathionyl-L-Dopa [extracellular space] | several | - | (RALBP1) or (ABCC1) | -
CE1261t: Transport of 5-S-Cysteinyldopa | 5-S-Cysteinyldopa [cytosol] <=> 5-S-Cysteinyldopa [extracellular space] | several | - | - | -
4GLU56DIHDINDt: Transport of 4-S-Glutathionyl-5, 6-Dihydroxyindoline | H2O [cytosol] + ATP [cytosol] + 4-S-Glutathionyl-5,6-Dihydroxyindoline [cytosol] => H+ [cytosol] + ADP [cytosol] + Orthophosphate [cytosol] + 4-S-Glutathionyl-5,6-Dihydroxyindoline [extracellular space] | several | - | - | -
5CYSDOPAt: Transport of 5-S-Cysteinyldopamine | 5-S-Cysteinyldopamine [cytosol] <=> 5-S-Cysteinyldopamine [extracellular space] | several | - | - | -
CE5025t: Transport of 5-S-Glutathionyl-Dopamine | H2O [cytosol] + ATP [cytosol] + 5-S-Glutathionyl-Dopamine [cytosol] => H+ [cytosol] + ADP [cytosol] + Orthophosphate [cytosol] + 5-S-Glutathionyl-Dopamine [extracellular space] | several | - | (RALBP1) or (ABCC1) | -
CE2172t: Transport of 6, 7-Dihydroxy-1, 2, 3, 4-Tetrahydroisoquinoline | 6,7-Dihydroxy-1,2,3,4-Tetrahydroisoquinoline [cytosol] <=> 6,7-Dihydroxy-1,2,3,4-Tetrahydroisoquinoline [extracellular space] | several | - | - | -
CE5629t: Transport of 6, 7-Dihydroxy-1, 2, 3, 4-Tetrahydroisoquinoline | 1,2-Dehydrosalsolinol [cytosol] <=> 1,2-Dehydrosalsolinol [extracellular space] | several | - | - | -
GA1tl: Ganglioside Ga1 (Asialo Gm1) Endocytosis | Gibberellin A1 [extracellular space] => Gibberellin A1 [lysosome] | several | - | - | -
34DHPEt: Transport of 3, 4-Dihydroxyphenylethanol via Passive Diffusion | 3,4-Dihydroxyphenylethanol [extracellular space] <=> 3,4-Dihydroxyphenylethanol [cytosol] | several | - | - | -
HMR_0004 | Monoacylglycerol-Chylomicron-Pool [extracellular space] => Monoacylglycerol-Chylomicron-Pool [cytosol] | several | - | - | -
HMR_0006: Lipoprotein Lipase | VLDL (Very Low-Density Lipoprotein) => 10385 Triglyceride + VLDL-Remnant (Very Low-Density Lipoprotein) | extracellular space | - | MGLL or ABHD12 or SDC1 or HSPG2 or ABHD6 or LPL or GPIHBP1 | -
HMR_5241 | VLDL-Remnant (Very Low-Density Lipoprotein) [extracellular space] => VLDL-Remnant (Very Low-Density Lipoprotein) [lysosome] | several | - | LDLR | -
HMR_0007: Lipoprotein Lipase | H2O + Triglyceride => 1,2-Diacylglycerol-VLDL-Pool + Fatty-Acid-VLDL-Pool | extracellular space | - | LPL | -
HMR_0008: Lipoprotein Lipase | H2O + 1,2-Diacylglycerol-VLDL-Pool => Fatty-Acid-VLDL-Pool + 1-Acylglycerol-VLDL-Pool | extracellular space | - | LPL | -
HMR_0009 | 1-Acylglycerol-VLDL-Pool [extracellular space] => 1-Acylglycerol-VLDL-Pool [cytosol] | several | - | - | -
HMR_0019: HMR 0019 | Cholesterol Ester [extracellular space] => Cholesterol Ester [lysosome] | several | - | SCARB1 | -
HMR_0164: HMR 0164 | Valeric Acid [extracellular space] <=> Valeric Acid [cytosol] | several | - | SLC27A6 or FABP3 or SLC27A1 or CD36 or SLC27A3 or FABP2 or FABP1 or FABP7 or FABP5 or SLC27A4 or FABP6 or FABP4 or FABP12 or FABP9 | -
HMR_0167: HMR 0167 | Hexanoic Acid [extracellular space] <=> Hexanoic Acid [cytosol] | several | - | SLC27A6 or FABP3 or SLC27A1 or CD36 or SLC27A3 or FABP2 or FABP1 or FABP7 or FABP5 or SLC27A4 or FABP6 or FABP4 or FABP12 or FABP9 | -
HMR_0170: HMR 0170 | Heptylic Acid [extracellular space] <=> Heptylic Acid [cytosol] | several | - | SLC27A6 or FABP3 or SLC27A1 or CD36 or SLC27A3 or FABP2 or FABP1 or FABP7 or FABP5 or SLC27A4 or FABP6 or FABP4 or FABP12 or FABP9 | -
HMR_0176: HMR 0176 | Nonanoic Acid [extracellular space] <=> Nonanoic Acid [cytosol] | several | - | SLC27A6 or FABP3 or SLC27A1 or CD36 or SLC27A3 or FABP2 or FABP1 or FABP7 or FABP5 or SLC27A4 or FABP6 or FABP4 or FABP12 or FABP9 | -
HMR_0183: HMR 0183 | Undecylic Acid [extracellular space] <=> Undecylic Acid [cytosol] | several | - | SLC27A6 or FABP3 or SLC27A1 or CD36 or SLC27A3 or FABP2 or FABP1 or FABP7 or FABP5 or SLC27A4 or FABP6 or FABP4 or FABP12 or FABP9 | -
HMR_0253: HMR 0253 | H2O [cytosol] + ATP [cytosol] + Octadecanoate (N-C18:0) [cytosol] => H+ [cytosol] + ADP [cytosol] + Orthophosphate [cytosol] + Octadecanoate (N-C18:0) [extracellular space] | several | - | ABCA1 | -